De Novo Triacylglycerol Biosynthesis TG(22:0/i-17:0/i-20:0) (SMP0036649, PW037551)

Organism: Homo sapiens
Category: Metabolic

Description:
A triglyceride (TG, triacylglycerol, TAG, or triacylglyceride) is an ester derived from glycerol and three fatty acids. Triglycerides are the main constituents of body fat in humans and other animals, as well as vegetable fat. They are also present in the blood to enable the bidirectional transference of adipose fat and blood glucose from the liver, and are a major component of human skin oils. (Wikipedia) De novo biosynthesis of triglycerides is also known as the phosphatidic acid pathway, and it is mainly associated with the liver and adipose tissue. All membrane-localized enzymes are coloured dark green in the image. First, dihydroxyacetone phosphate (or glycerone phosphate) from glycolysis is used by the cytosolic enzyme glycerol-3-phosphate dehydrogenase [NAD(+)] to synthesize sn-glycerol 3-phosphate. Second, the mitochondrial outer membrane enzyme glycerol-3-phosphate acyltransferase esterifies an acyl-group to the sn-1 position of sn-glycerol 3-phosphate to form 1-acyl-sn-glycerol 3-phosphate (lysophosphatidic acid or LPA). The next three steps are localized to the endoplasmic reticulum membrane. The enzyme 1-acyl-sn-glycerol-3-phosphate acyltransferase converts LPA into phosphatidic acid (1,2-diacyl-sn-glycerol 3-phosphate) by esterifying an acyl-group to the sn-2 position of the glycerol backbone. Next, magnesium-dependent phosphatidate phosphatase catalyzes the conversion of phosphatidic acid into diacylglycerol. Last, the enzyme diacylglycerol O-acyltransferase synthesizes triacylglycerol from diacylglycerol and a fatty acyl-CoA.

Reactions and transport:
1. NADH + Dihydroxyacetone phosphate + Hydrogen Ion => NAD + Glycerol 3-phosphate; catalysed by Glycerol-3-phosphate dehydrogenase [NAD(+)], cytoplasmic (GPD1)
2. Docosanoyl-CoA + Glycerol 3-phosphate => Coenzyme A + LPA(22:0/0:0); catalysed by Glycerol-3-phosphate acyltransferase 1, mitochondrial (GPAM)
3. Isoheptadecanoyl-CoA + LPA(22:0/0:0) => Coenzyme A + PA(22:0/i-17:0); catalysed by 1-acyl-sn-glycerol-3-phosphate acyltransferase alpha (AGPAT1)
4. PA(22:0/i-17:0) + Water => DG(22:0/i-17:0/0:0) + Phosphate; catalysed by Phosphatidate phosphatase LPIN1 (LPIN1)
5. DG(22:0/i-17:0/0:0) + Isoeicosanoyl-CoA => Coenzyme A + TG(22:0/i-17:0/i-20:0); catalysed by Diacylglycerol O-acyltransferase 1 (DGAT1)

Linked pathways:
Glycolysis via Dihydroxyacetone phosphate

Proteins:
Glycerol-3-phosphate acyltransferase 1, mitochondrial (GPAM, Q9HCL2); Glycerol-3-phosphate dehydrogenase [NAD(+)], cytoplasmic (GPD1, P21695); 1-acyl-sn-glycerol-3-phosphate acyltransferase alpha (AGPAT1, Q99943); Diacylglycerol O-acyltransferase 1 (DGAT1, O75907); Phosphatidate phosphatase LPIN1 (LPIN1, Q14693)

Metabolites:
Coenzyme A; DG(22:0/i-17:0/0:0); Dihydroxyacetone phosphate; Docosanoyl-CoA; Glycerol 3-phosphate; Hydrogen Ion; Isoeicosanoyl-CoA; Isoheptadecanoyl-CoA; LPA(22:0/0:0); NAD; NADH; PA(22:0/i-17:0); Phosphate; TG(22:0/i-17:0/i-20:0); Water

References:
PMID 18238778, PMID 21873652, PMID 16214399, PMID 8944226, PMID 24549054, PMID 7772607, PMID 14702039, PMID 17974005